Cutin, suberine and wax biosynthesis in an organism or community that the file does not name
Subsystem of Unified Creole Potato Metabolic Model (oquinterol/GEMs-Phureja-Creole), a genome-scale metabolic model of an organism or community that the file does not name. It holds 6 reactions.
The model file names no subsystems; reactions are grouped by the subsystem or pathway that their identifiers have in BiGG, VMH, KEGG or MetaCyc, so a group may be only a fragment of its pathway.

1. Hexadecanoic acid:fatty acid omega-hydroxylase (rxn16289_c0), EC 1.14.-.-, 1.14.13.-
   NADPH + O2 + H+ + Palmitate <=> H2O + NADP + 16-Hydroxypalmitate  (cytosol)

2. Hexadecanoic acid:fatty acid omega-hydroxylase (rxn16289_r0), EC 1.14.-.-, 1.14.13.-
   NADPH + O2 + H+ + Palmitate <=> H2O + NADP + 16-Hydroxypalmitate  (r0)

3. RXN-9805 (rxn16291_c0), EC 1.14.-.-, 1.14.13.-
   NADPH + O2 + H+ + 8-(3-octyloxiran-2-yl)octanoate <=> H2O + NADP + 18,9(10)-HEpSTA(1-)  (cytosol)

4. RXN-9805 (rxn16291_r0), EC 1.14.-.-, 1.14.13.-
   NADPH + O2 + H+ + 8-(3-octyloxiran-2-yl)octanoate <=> H2O + NADP + 18,9(10)-HEpSTA(1-)  (r0)

5. 9,10-dihydroxystearate,NADPH:oxygen oxidoreductase (18-hydroxylating) (rxn16300_c0), EC 1.14.-.-, 1.14.13.-
   NADPH + O2 + H+ + 9,10-Dihydroxystearic acid <=> H2O + NADP + 9,10,18-Trihydroxystearate  (cytosol)

6. 9,10-dihydroxystearate,NADPH:oxygen oxidoreductase (18-hydroxylating) (rxn16300_r0), EC 1.14.-.-, 1.14.13.-
   NADPH + O2 + H+ + 9,10-Dihydroxystearic acid <=> H2O + NADP + 9,10,18-Trihydroxystearate  (r0)